Pathway: Biosynthesis of various plant secondary metabolites - Neisseria meningitidis FAM18 (serogroup C)
KEGG pathway nmc00999
Organism: Neisseria meningitidis FAM18 (serogroup C) (Prokaryotes > Bacteria > Betaproteobacteria > Neisseria)
Projected from a reference pathway through KEGG orthologs, so not all of it need apply to this organism.
Class: Metabolism > Biosynthesis of other secondary metabolites

Reactions
  L-Methionine => S-Adenosyl-L-methionine. Orthophosphate + Diphosphate + S-Adenosyl-L-methionine <=> ATP + L-Methionine + H2O (R00177, EC 2.5.1.6). Catalysed by S-adenosylmethionine synthetase: metK (NMC0422).
  3-Dehydroshikimate => 3,5-Dehydroshikimate. 3-Dehydroshikimate + NADP+ <=> 3,5-Dehydroshikimate + NADPH + H+ (R12885, EC 1.1.1.25). Catalysed by shikimate dehydrogenase: aroE (NMC1810).
